A KEGG organism pathway
Organism: Clostridium botulinum F 230613 (Prokaryotes > Bacteria > Clostridia > Clostridium)
Projected from a reference pathway through KEGG orthologs, so not all of it need apply to this organism.

Reactions:
  D-Glucose 1-phosphate => dTDP-glucose. dTTP + D-Glucose 1-phosphate <=> Diphosphate + dTDP-glucose (R02328, EC 2.7.7.24). Catalysed by glucose-1-phosphate thymidylyltransferase: CBF_2101.
  dTDP-glucose => dTDP-4-oxo-6-deoxy-D-glucose. dTDP-glucose <=> dTDP-4-oxo-6-deoxy-D-glucose + H2O (R06513, EC 4.2.1.46). Catalysed by dTDP-glucose 4,6-dehydratase: CBF_2102.

Name of this pathway: Acarbose and validamycin biosynthesis - Clostridium botulinum F 230613
KEGG pathway cbm00525
Class: Metabolism > Biosynthesis of other secondary metabolites
